One subsystem of Lactobacillus plantarum strain TIFN101 (Tjmoutinho/Lactobacillus), a genome-scale metabolic model of Lactiplantibacillus plantarum: 15 reactions and 15 genes.
The model file names no subsystems; reactions are grouped by the subsystem or pathway that their identifiers have in BiGG, VMH, KEGG or MetaCyc, so a group may be only a fragment of its pathway.

1. 5-Amino-2-oxopentanoate:2-oxoglutarate aminotransferase, EC 2.6.1.9
   2-Oxoglutarate + L-histidinol-phosphate <=> L-Glutamate + imidazole acetol-phosphate  (cytosol)
   Genes: 1590_._147_._peg_._1990

2. N-Formimino-L-glutamate formiminohydrolase, EC 3.5.3.8
   L-Glutamate + Formamide => H2O + N-Formimino-L-glutamate  (cytosol)
   Genes: 1590_._147_._peg_._1868

3. 5-Formiminotetrahydrofolate:L-glutamate N-formiminotransferase, EC 2.1.2.5
   L-Glutamate + 5-Formiminotetrahydrofolate <=> Tetrahydrofolate + N-Formimino-L-glutamate  (cytosol)
   Genes: 1590_._147_._peg_._874

4. 1-(5-phospho-D-ribosyl)-ATP:diphosphate phospho-alpha-D-ribosyl-transferase, EC 2.4.2.17
   ATP + PRPP => PPi + H+ + Phosphoribosyl-ATP  (cytosol)
   Genes: 1590_._147_._peg_._1981

5. Phosphoribosyl-ATP pyrophosphohydrolase, EC 3.6.1.31
   H2O + Phosphoribosyl-ATP => PPi + 2 H+ + Phosphoribosyl-AMP  (cytosol)
   Genes: 1590_._147_._peg_._1988 and 1590_._147_._peg_._1989

6. 1-(5-phospho-D-ribosyl)-AMP 1,6-hydrolase, EC 3.5.4.19
   H2O + Phosphoribosyl-AMP <=> phosphoribosylformiminoaicar-phosphate  (cytosol)
   Genes: 1590_._147_._peg_._1988 and 1590_._147_._peg_._1989

7. N-(5'-Phospho-D-ribosylformimino)-5-amino-1- (5''-phospho-D-ribosyl)-4-imidazolecarboxamide ketol-isomerase, EC 5.3.1.16
   H+ + phosphoribosylformiminoaicar-phosphate <=> phosphoribulosylformimino-AICAR-phosphate  (cytosol)
   Genes: 1590_._147_._peg_._1986

8. Imidazole-glycerol-3-phosphate synthase, EC 2.4.2.-, 4.1.3.-, 4.3.2.10
   L-Glutamine + phosphoribulosylformimino-AICAR-phosphate => L-Glutamate + 2 H+ + D-erythro-imidazol-glycerol-phosphate + AICAR  (cytosol)
   Genes: 1590_._147_._peg_._1987

9. D-erythro-1-(Imidazol-4-yl)glycerol 3-phosphate hydro-lyase, EC 4.2.1.19
   D-erythro-imidazol-glycerol-phosphate => H2O + imidazole acetol-phosphate  (cytosol)
   Genes: 1590_._147_._peg_._1984 or 1590_._147_._peg_._778

10. L-Histidinol-phosphate phosphohydrolase, EC 3.1.3.15
   H2O + L-histidinol-phosphate => Phosphate + L-Histidinol  (cytosol)
   Genes: 1590_._147_._peg_._1980

11. L-Histidinol:NAD+ oxidoreductase, EC 1.1.1.23
   NAD + L-Histidinol <=> NADH + H+ + L-Histidinal  (cytosol)
   Genes: 1590_._147_._peg_._1983 or 1590_._147_._peg_._1983

12. L-Histidinal:NAD+ oxidoreductase, EC 1.1.1.23
   H2O + NAD + L-Histidinal => NADH + 2 H+ + L-Histidine  (cytosol)
   Genes: 1590_._147_._peg_._1983 or 1590_._147_._peg_._1983

13. beta-Alanyl-N(pai)-methyl-L-histidine hydrolase, EC 3.4.13.20, 3.4.13.5
   H2O + Anserine <=> beta-Alanine + 1-Methylhistidine  (cytosol)
   Genes: 1590_._147_._peg_._720

14. N-Formyl-L-aspartate amidohydrolase, EC 3.5.1.15, 3.5.1.8
   H2O + N-Formyl-L-aspartate <=> L-Aspartate + Formate  (cytosol)
   Genes: 1590_._147_._peg_._2323

15. Imidazole acetaldehyde:NAD+ oxidoreductase, EC 1.2.1.3
   H2O + NAD + Imidazole acetaldehyde => NADH + 2 H+ + 4-Imidazoleacetate  (cytosol)
   Genes: 1590_._147_._peg_._2241

Genes: 1590_._147_._peg_._1990, 1590_._147_._peg_._1981, 1590_._147_._peg_._1980, 1590_._147_._peg_._1983, 1590_._147_._peg_._1988, 1590_._147_._peg_._1989, 1590_._147_._peg_._720, 1590_._147_._peg_._1986, 1590_._147_._peg_._2323, 1590_._147_._peg_._1987, 1590_._147_._peg_._2241, 1590_._147_._peg_._1868, 1590_._147_._peg_._1984, 1590_._147_._peg_._778, 1590_._147_._peg_._874

Subsystem: Histidine metabolism